One carbon pool by folate in Saccharomyces cerevisiae S288C
Subsystem of The Consensus Genome-Scale Metabolic Model of Yeast (hongzhonglu/digital_cell_course), a genome-scale metabolic model of Saccharomyces cerevisiae S288C. It holds 12 reactions and 10 genes.

1. 5,10-methylenetetrahydrofolate reductase (NADPH) (r_0080), EC 1.5.1.20
   5,10-methylenetetrahydrofolate + H+ + NADPH → 5-methyltetrahydrofolate + NADP(+)  (cytoplasm)
   Genes: MET13 or MET12
   Evidence: PMID 21623372
   Note: model.S(601,63) curated (PR #222)

2. methylenetetrahydrofolate dehydrogenase (NADP) (r_0732), EC 1.5.1.5, 3.5.4.9, 6.3.4.3
   5,10-methylenetetrahydrofolate + NADP(+) ⇌ 5,10-methenyl-THF + NADPH  (cytoplasm)
   Genes: ADE3

3. methenyltetrahydrofolate cyclohydrolase (r_0725), EC 1.5.1.5, 3.5.4.9, 6.3.4.3
   5,10-methenyl-THF + H2O ⇌ 10-formyl-THF + H+  (cytoplasm)
   Genes: ADE3

4. formate-tetrahydrofolate ligase (r_0446), EC 1.5.1.5, 3.5.4.9, 6.3.4.3
   ATP + formate + THF ⇌ 10-formyl-THF + ADP + phosphate  (cytoplasm)
   Genes: ADE3
   Evidence: PMID 10871621, 1916088, 8852837

5. 5-formethyltetrahydrofolate cyclo-ligase (r_0084), EC 6.3.3.2
   5-formyltetrahydrofolic acid + ATP → 5,10-methenyl-THF + ADP + phosphate  (cytoplasm)
   Genes: FAU1

6. formate-tetrahydrofolate ligase (r_0447), EC 1.5.1.5, 3.5.4.9, 6.3.4.3
   ATP + formate + THF ⇌ 10-formyl-THF + ADP + phosphate  (mitochondrion)
   Genes: MIS1
   Evidence: PMID 10871621, 1916088, 8852837

7. methenyltetrahydrifikate cyclohydrolase (r_0724), EC 1.5.1.5, 3.5.4.9, 6.3.4.3
   5,10-methenyl-THF + H2O ⇌ 10-formyl-THF + H+  (mitochondrion)
   Genes: MIS1

8. methylenetetrahydrofolate dehydrogenase (NAD) (r_0731), EC 1.5.1.15
   5,10-methylenetetrahydrofolate + NAD → 5,10-methenyl-THF + NADH  (cytoplasm)
   Genes: MTD1

9. methylenetetrahydrofolate dehydrogenase (NADP) (r_0733), EC 1.5.1.5, 3.5.4.9, 6.3.4.3
   5,10-methylenetetrahydrofolate + NADP(+) ⇌ 5,10-methenyl-THF + NADPH  (mitochondrion)
   Genes: MIS1
   Evidence: PMID 10871621, 1916088, 8852837

10. tetrahydrofolate aminomethyltransferase (r_1030), EC 1.4.4.2, 1.8.1.4, 2.1.2.10
   5,10-methenyl-THF + H2O → 5-formyltetrahydrofolic acid + H+  (mitochondrion)
   Genes: GCV3 and GCV1 and LPD1 and GCV2

11. 5-formethyltetrahydrofolate cyclo-ligase (r_1623)
   5-formyltetrahydrofolic acid + ATP → 5,10-methenyl-THF + ADP + phosphate  (mitochondrion)
   Genes: FAU1

12. 5-formyltetrahydrofolate:10-formyltetrahydrofolate isomerase (r_1624)
   5-formyltetrahydrofolic acid + ATP + H2O → 10-formyl-THF + ADP + H+ + phosphate  (cytoplasm)
   Genes: FAU1